Fatty Acid Biosynthesis FASII in Campylobacter jejuni subsp. jejuni
Subsystem of Campylobacter jejuni subsp. jejuni 84-25 SEED model (ModelSEED/ProjectNotebooks), a genome-scale metabolic model of Campylobacter jejuni subsp. jejuni. It holds 33 reactions and 14 genes.

reaction | equation | compartment | EC | gene rule | PMID
rxn05338: (3R)-3-Hydroxydecanoyl-[acyl-carrier-protein]:NADP+ oxidoreductase | NADP + (R)-3-Hydroxydecanoyl-[acyl-carrier protein] <=> NADPH + H+ + 3-oxodecanoyl-acp | cytosol | 1.1.1.100 | peg.1744 or peg.542 | -
rxn05333: (3R)-3-Hydroxybutanoyl-[acyl-carrier-protein] hydro-lyase | (R)-3-Hydroxydecanoyl-[acyl-carrier protein] <=> H2O + (2E)-Decenoyl-[acp] | cytosol | 2.3.1.85 | peg.287 | -
rxn05327: Decanoyl-[acyl-carrier protein]:malonyl-CoA | NADH + H+ + (2E)-Decenoyl-[acp] => NAD + Decanoyl-ACP | cytosol | 1.3.1.9 | peg.944 | -
rxn05348: Decanoyl-[acyl-carrier protein]:malonyl-[acyl-carrier-protein] | H+ + Decanoyl-ACP + Malonyl-acyl-carrierprotein- => CO2 + 3-oxododecanoyl-acp + ACP | cytosol | 2.3.1.41 | (peg.1041 and peg.1737) or (peg.1737 and peg.233) | -
rxn05340: (3R)-3-Hydroxydodecanoyl-[acyl-carrier-protein]:NADP+ oxidoreductase | NADP + D-3-Hydroxydodecanoyl-[acp] <=> NADPH + H+ + 3-oxododecanoyl-acp | cytosol | 1.1.1.100 | peg.1744 or peg.542 | -
rxn06023: CoA:apo-[acyl-carrier-protein] pantetheinephosphotransferase | CoA + apo-ACP <=> Adenosine 3-5-bisphosphate + ACP | cytosol | 2.7.8.7 | peg.935 | -
rxn05349: acetyl-CoA:[acyl-carrier-protein] S-acetyltransferase | Acetyl-CoA + ACP <=> CoA + Acetyl-ACP | cytosol | 2.3.1.38 | (peg.1041 and peg.1737) or (peg.1737 and peg.233) | -
rxn05347: Acyl-[acyl-carrier-protein]:malonyl-[acyl-carrier-protein] | H+ + Malonyl-acyl-carrierprotein- + Acetyl-ACP => CO2 + Acetoacetyl-ACP + ACP | cytosol | 2.3.1.41 | (peg.1041 and peg.1737) or (peg.1737 and peg.233) | -
rxn05339: (3R)-3-Hydroxybutanoyl-[acyl-carrier protein]:NADP+ oxidoreductase | NADP + (R)-3-Hydroxybutanoyl-[acyl-carrier protein] <=> NADPH + H+ + Acetoacetyl-ACP | cytosol | 1.1.1.100 | peg.1744 or peg.542 | -
rxn05465: malonyl-ACP:[acyl-carrier-protein] transferase | Malonyl-CoA + ACP <=> CoA + Malonyl-acyl-carrierprotein- | cytosol | 2.3.1.0 | peg.439 | -
rxn05346: butyryl-[acyl-carrier protein]:malonyl-[acyl-carrier-protein] | H+ + Butyryl-ACP + Malonyl-acyl-carrierprotein- => CO2 + 3-Oxohexanoyl-[acp] + ACP | cytosol | 2.3.1.41 | (peg.1041 and peg.1737) or (peg.1737 and peg.233) | -
rxn05337: (3R)-3-Hydroxyhexanoyl-[acyl-carrier-protein]:NADP+ oxidoreductase | NADP + D-3-Hydroxyhexanoyl-[acp] <=> NADPH + H+ + 3-Oxohexanoyl-[acp] | cytosol | 1.1.1.100 | peg.1744 or peg.542 | -
rxn05344: Tetradecanoyl-[acyl-carrier protein]:malonyl-[acyl-carrier-protein] | H+ + Myristoyl-ACP + Malonyl-acyl-carrierprotein- => CO2 + 3-oxohexadecanoyl-acp + ACP | cytosol | 2.3.1.41 | (peg.1041 and peg.1737) or (peg.1737 and peg.233) | -
rxn05336: (3R)-3-Hydroxypalmitoyl-[acyl-carrier-protein]:NADP+ oxidoreductase | NADP + R-3-hydroxypalmitoyl-acyl-carrierprotein- <=> NADPH + H+ + 3-oxohexadecanoyl-acp | cytosol | 1.1.1.100 | peg.1744 or peg.542 | -
rxn05350: hexanoyl-[acyl-carrier protein]:malonyl-[acyl-carrier-protein] | H+ + Hexanoyl-ACP + Malonyl-acyl-carrierprotein- => CO2 + 3-oxooctanoyl-acp + ACP | cytosol | 2.3.1.41 | (peg.1041 and peg.1737) or (peg.1737 and peg.233) | -
rxn05341: (3R)-3-Hydroxyoctanoyl-[acyl-carrier-protein]:NADP+ oxidoreductase | NADP + (R)-3-Hydroxyoctanoyl-[acyl-carrier protein] <=> NADPH + H+ + 3-oxooctanoyl-acp | cytosol | 1.1.1.100 | peg.1744 or peg.542 | -
rxn05345: dodecanoyl-[acyl-carrier-protein]:malonyl-[acyl-carrier-protein] | H+ + Dodecanoyl-ACP + Malonyl-acyl-carrierprotein- => CO2 + 3-oxotetradecanoyl-acp + ACP | cytosol | 2.3.1.41 | (peg.1041 and peg.1737) or (peg.1737 and peg.233) | -
rxn05342: (3R)-3-Hydroxytetradecanoyl-[acyl-carrier-protein]:NADP+ | NADP + HMA <=> NADPH + H+ + 3-oxotetradecanoyl-acp | cytosol | 1.1.1.100 | peg.1744 or peg.542 | -
rxn05343: Octanoyl-[acyl-carrier protein]:malonyl-[acyl-carrier-protein] | H+ + Octanoyl-ACP + Malonyl-acyl-carrierprotein- => CO2 + 3-oxodecanoyl-acp + ACP | cytosol | 2.3.1.41 | (peg.1041 and peg.1737) or (peg.1737 and peg.233) | -
rxn05330: (3R)-3-Hydroxybutanoyl-[acyl-carrier-protein] hydro-lyase | D-3-Hydroxyhexanoyl-[acp] <=> H2O + (2E)-Hexenoyl-[acp] | cytosol | 2.3.1.85 | peg.287 | -
rxn05326: Hexanoyl-[acyl-carrier protein]:malonyl-CoA | NADH + H+ + (2E)-Hexenoyl-[acp] => NAD + Hexanoyl-ACP | cytosol | 1.3.1.9 | peg.944 | -
rxn05332: (3R)-3-Hydroxypalmitoyl-[acyl-carrier-protein] hydro-lyase | R-3-hydroxypalmitoyl-acyl-carrierprotein- <=> H2O + (2E)-Hexadecenoyl-[acp] | cytosol | 2.3.1.85 | peg.287 | -
rxn05328: Hexadecanoyl-[acyl-carrier protein]:malonyl-CoA | NADH + H+ + (2E)-Hexadecenoyl-[acp] => NAD + hexadecanoyl-acp | cytosol | 1.3.1.9 | peg.944 | -
rxn05329: (3R)-3-Hydroxybutanoyl-[acyl-carrier-protein] hydro-lyase | (R)-3-Hydroxybutanoyl-[acyl-carrier protein] <=> H2O + But-2-enoyl-[acyl-carrier protein] | cytosol | 4.2.1.58 | peg.287 | -
rxn05322: Butyryl-[acyl-carrier protein]:malonyl-CoA | NADH + H+ + But-2-enoyl-[acyl-carrier protein] => NAD + Butyryl-ACP | cytosol | 1.3.1.9 | peg.944 | -
rxn05335: (3R)-3-Hydroxypalmitoyl-[acyl-carrier-protein] hydro-lyase | HMA <=> H2O + (2E)-Tetradecenoyl-[acp] | cytosol | 2.3.1.85 | peg.287 | -
rxn05323: Tetradecanoyl-[acyl-carrier protein]:malonyl-CoA | NADH + H+ + (2E)-Tetradecenoyl-[acp] => NAD + Myristoyl-ACP | cytosol | 1.3.1.9 | peg.944 | -
rxn05334: (3R)-3-Hydroxybutanoyl-[acyl-carrier-protein] hydro-lyase | (R)-3-Hydroxyoctanoyl-[acyl-carrier protein] <=> H2O + (2E)-Octenoyl-[acp] | cytosol | 2.3.1.85 | peg.287 | -
rxn05325: Octanoyl-[acyl-carrier protein]:malonyl-CoA | NADH + H+ + (2E)-Octenoyl-[acp] => NAD + Octanoyl-ACP | cytosol | 1.3.1.9 | peg.944 | -
rxn05331: (3R)-3-Hydroxybutanoyl-[acyl-carrier-protein] hydro-lyase | D-3-Hydroxydodecanoyl-[acp] <=> H2O + (2E)-Dodecenoyl-[acp] | cytosol | 2.3.1.85 | peg.287 | -
rxn05324: Dodecanoyl-[acyl-carrier protein]:malonyl-CoA | NADH + H+ + (2E)-Dodecenoyl-[acp] => NAD + Dodecanoyl-ACP | cytosol | 1.3.1.9 | peg.944 | -
rxn06673: Acetyl-CoA:carbon-dioxide ligase (ADP-forming) | Acetyl-CoA + Carboxybiotin-carboxyl-carrier protein <=> Malonyl-CoA + Holo-[carboxylase] | cytosol | 6.4.1.2 | peg.1736 and peg.428 | -
rxn06672: biotin-carboxyl-carrier-protein:carbon-dioxide ligase (ADP-forming) | ATP + H2CO3 + Holo-[carboxylase] <=> ADP + Phosphate + H+ + Carboxybiotin-carboxyl-carrier protein | cytosol | 6.3.4.14 | peg.1053 and peg.1054 and peg.119 | -